Lactobacillus sakei strain wikim 22 (Tjmoutinho/Lactobacillus): Methane metabolism
Organism: Latilactobacillus sakei
3 reactions and 4 genes.
The model file names no subsystems; reactions are grouped by the subsystem or pathway that their identifiers have in BiGG, VMH, KEGG or MetaCyc, so a group may be only a fragment of its pathway.

reaction | equation | compartment | EC | gene rule | PMID
rxn00545_c: ATP:D-fructose-6-phosphate 1-phosphotransferase | ATP + D-fructose-6-phosphate ⇌ ADP + H+ + D-fructose-1,6-bisphosphate | cytosol | 2.7.1.11 | 1599_._17_._peg_._511 or 1599_._17_._peg_._1002 | -
rxn00549_c: D-Fructose-1,6-bisphosphate 1-phosphohydrolase | H2O + D-fructose-1,6-bisphosphate → Phosphate + D-fructose-6-phosphate | cytosol | 3.1.3.11 | 1599_._17_._peg_._1915 | -
rxn00786_c: D-fructose-1,6-bisphosphate D-glyceraldehyde-3-phosphate-lyase (glycerone-phosphate-forming) | D-fructose-1,6-bisphosphate ⇌ Glycerone-phosphate + Glyceraldehyde3-phosphate | cytosol | 4.1.2.13 | 1599_._17_._peg_._2121 | -

Genes: 1599_._17_._peg_._511, 1599_._17_._peg_._1002, 1599_._17_._peg_._1915, 1599_._17_._peg_._2121